porphyrin and chlorophyll metabolism in an organism or community that the file does not name
Subsystem of Model Exported from COBRA Toolbox (emilpaulitz/PCM), a genome-scale metabolic model of an organism or community that the file does not name. It holds 29 reactions and 28 genes.

1. chlorophyllide-a:NADP+ oxidoreductase, EC 1.3.1.75
   NADPH + Divinyl chlorophyllide a ⇌ NADP+ + H+, proton + Chlorophyllide a  (chloroplast)
   Genes: ATSah_0_5G26180

2. Chlorophyllide-a:NADP+ 7,8-oxidoreductase, EC 1.3.1.33
   NADP+ + Chlorophyllide a ⇌ NADPH + H+, proton + Protochlorophyllide  (chloroplast)
   Genes: ATSah_0_4G35760 or ATSah_0_5G52570

3. L-glutamate-semialdehyde: NADP+ oxidoreductase(L-glutamyl-tRNA(Glu)-forming), EC 1.2.1.70
   NADPH + H+, proton + L-Glutamyl-tRNA(Glu) ⇌ NADP+ + tRNA(Glu) + S-4-Amino-5-oxopentanoate  (chloroplast)

4. (S)-4-Amino-5-oxopentanoate 4,5-aminomutase, EC 5.4.3.8
   S-4-Amino-5-oxopentanoate → 5-Aminolevulinate  (chloroplast)
   Genes: ATSah_0_3G44180 or ATSah_0_5G61680

5. porphobilinogen synthase, EC 4.2.1.24
   2 5-Aminolevulinate → 2 H2O, water + H+, proton + Porphobilinogen  (chloroplast)
   Genes: ATSah_0_1G62090

6. uroporphyrinogen I synthetase d0, EC 2.5.1.61
   H2O, water + 4 Porphobilinogen → 4 Ammonia + Hydroxymethylbilane  (chloroplast)
   Genes: ATSah_0_5G16960

7. URO-synthase_d0, EC 4.2.1.75
   Hydroxymethylbilane ⇌ H2O, water + Uroporphyrinogen_III  (chloroplast)
   Genes: ATSah_0_2G27090

8. Mg-protoporphyrin IX magnesio-lyase d0, EC 6.6.1.1
   H2O, water + Adenosine 5-triphosphate + Magnesium_cation + Protoporphyrin ⇌ Adenosine 5-diphosphate + Orthophosphate + 3 H+, proton + Magnesium_protoporphyrin  (chloroplast)
   Genes: (ATSah_0_1G17330 and ATSah_0_4G26630 and ATSah_0_5G21430) or (ATSah_0_1G17330 and ATSah_0_5G21430 and ATSah_0_5G44670)

9. chlorophyllide-a:NADP+ 7,8-oxidoreductase, EC 1.3.1.33
   NADP+ + Divinyl chlorophyllide a ⇌ NADPH + 3 H+, proton + Divinylprotochlorophyllide  (chloroplast)
   Genes: ATSah_0_4G35760 or ATSah_0_5G52570

10. chlorophyllide-a:NADP+ oxidoreductase, EC 1.3.1.75
   NADPH + H+, proton + Divinylprotochlorophyllide → NADP+ + Protochlorophyllide  (chloroplast)
   Genes: ATSah_0_5G26180

11. chlorophyllide-a,NADPH:oxygen 7(1)-oxidoreductase (hydroxylating), EC 1.14.13.122
   NADPH + O2, oxygen + H+, proton + Chlorophyllide a → H2O, water + NADP+ + 7(1)-Hydroxychlorophyllide_a  (chloroplast)
   Genes: ATSah_0_1G42540

12. Fe(II):oxygen oxidoreductase;, EC 1.16.3.1
   O2, oxygen + 4 H+, proton + 4 Fe2+ ⇌ 2 H2O, water + 4 Fe3+  (chloroplast)
   Genes: At2g40300 or At3g11050 or At3g56090 or At5g01600

13. 7(1)-hydroxychlorophyllide-a,NADPH:oxygen 7(1)-oxidoreductase, EC 1.14.13.122
   NADPH + O2, oxygen + H+, proton + 7(1)-Hydroxychlorophyllide_a → 2 H2O, water + NADP+ + Chlorophyllide_b  (chloroplast)
   Genes: ATSah_0_1G42540

14. chlorophyll synthase, EC 2.5.1.62
   2 H+, proton + [PR010401] Phytyl_diphosphate + Chlorophyllide_b ⇌ Diphosphate, Pyrophosphate + [PR010401] Chlorophyll_b  (chloroplast)
   Genes: ATSah_0_3G47080

15. chlorophyll synthase, EC 2.5.1.62
   H+, proton + Chlorophyllide a + [PR010401] Phytyl_diphosphate ⇌ Diphosphate, Pyrophosphate + [PR010401] Chlorophyll_a  (chloroplast)
   Genes: ATSah_0_3G47080

16. chlorophyllide b reductase d0, EC 1.1.1.294
   NAD+ + 7(1)-Hydroxychlorophyll_a ⇌ NADH + [PR010401] Chlorophyll_b  (chloroplast)
   Genes: ATSah_0_5G13690

17. chlorophyllide b reductase d0, EC 1.1.1.294
   NADP+ + 7(1)-Hydroxychlorophyll_a ⇌ NADPH + [PR010401] Chlorophyll_b  (chloroplast)
   Genes: ATSah_0_5G13690

18. chlorophyllide b reductase d0, EC 1.1.1.294
   NAD+ + 7(1)-Hydroxychlorophyllide_a ⇌ NADH + H+, proton + Chlorophyllide_b  (chloroplast)
   Genes: ATSah_0_5G13690

19. chlorophyllide-a oxygenase, EC 1.14.13.122
   2 NADPH + 2 O2, oxygen + 2 H+, proton + Chlorophyllide a → 3 H2O, water + 2 NADP+ + Chlorophyllide_b  (chloroplast)
   Genes: ATSah_0_1G42540

20. chlorophyllide b reductase d0, EC 1.1.1.294
   NADP+ + 7(1)-Hydroxychlorophyllide_a ⇌ NADPH + H+, proton + Chlorophyllide_b  (chloroplast)
   Genes: ATSah_0_5G13690

21. uroporphyrinogen III decarboxylase d0, EC 4.1.1.37
   4 H+, proton + Uroporphyrinogen_III → 4 CO2, carbon dioxide + Coproporphyrinogen_III  (chloroplast)
   Genes: ATSah_0_2G40640 or ATSah_0_3G24020

22. coproporphyrinogen III oxidase d0, EC 1.3.3.3
   O2, oxygen + 2 H+, proton + Coproporphyrinogen_III → 2 H2O, water + 2 CO2, carbon dioxide + Protoporphyrinogen_IX  (chloroplast)
   Genes: ATSah_0_1G12380 or ATSah_0_4G14150

23. protoporphyrinogen-IX:oxygen oxidoreductase, EC 1.3.3.4
   3 O2, oxygen + Protoporphyrinogen_IX → 3 Hydrogen peroxide + Protoporphyrin  (chloroplast)
   Genes: ATSah_0_4G12560

24. protoheme ferro-lyase (protoporphyrin-forming), EC 4.98.1.1
   Protoporphyrin + Fe2+ ⇌ 2 H+, proton + Heme  (chloroplast)
   Genes: At2g30390 or At5g26030

25. magnesium-protoporphyrin IX monomethyl ester (oxidative) cyclase, EC 1.14.13.81
   NADPH + O2, oxygen + H+, proton + Magnesium protoporphyrin monomethyl ester → H2O, water + NADP+ + 13(1)-Hydroxy-magnesium-protoporphyrin IX 13-monomethyl ester  (chloroplast)
   Genes: ATSah_0_3G52030

26. magnesium-protoporphyrin IX monomethyl ester (oxidative) cyclase, EC 1.14.13.81
   NADPH + O2, oxygen + H+, proton + 13(1)-Hydroxy-magnesium-protoporphyrin IX 13-monomethyl ester → 2 H2O, water + NADP+ + 13(1)-Oxo-magnesium-protoporphyrin IX 13-monomethyl ester  (chloroplast)
   Genes: ATSah_0_3G52030

27. magnesium-protoporphyrin IX monomethyl ester (oxidative) cyclase, EC 1.14.13.81
   NADPH + O2, oxygen + 13(1)-Oxo-magnesium-protoporphyrin IX 13-monomethyl ester → 2 H2O, water + NADP+ + Divinylprotochlorophyllide  (chloroplast)
   Genes: ATSah_0_3G52030

28. S-adenosyl-L-methionine:magnesium-protoporphyrin-IX O-methyltransferase, EC 2.1.1.11
   S-Adenosylmethionine + Magnesium_protoporphyrin ⇌ Adenosylhomocysteine + Magnesium protoporphyrin monomethyl ester  (chloroplast)
   Genes: ATSah_0_4G33280

29. glutamate-tRNA synthetase, EC 6.1.1.17
   Adenosine 5-triphosphate + Glutamate + tRNA(Glu) → Diphosphate, Pyrophosphate + Adenosine 5-monophosphate + L-Glutamyl-tRNA(Glu)  (chloroplast)

Genes: ATSah_0_3G44180, ATSah_0_5G61680, ATSah_0_4G12560, ATSah_0_4G35760, ATSah_0_5G52570, ATSah_0_4G33280, ATSah_0_5G26180, ATSah_0_1G42540, ATSah_0_1G62090, ATSah_0_5G16960, ATSah_0_2G27090, ATSah_0_2G40640, ATSah_0_3G24020, ATSah_0_1G12380, ATSah_0_4G14150, ATSah_0_1G17330, ATSah_0_4G26630, ATSah_0_5G21430, ATSah_0_5G44670, ATSah_0_3G52030, ATSah_0_3G47080, ATSah_0_5G13690, At2g40300, At3g11050, At3g56090, At5g01600, At2g30390, At5g26030